Retinol metabolism in Lactobacillus delbrueckii subsp. lactis
Subsystem of Lactobacillus delbrueckii subsp. lactis strain KCTC 3035 (Tjmoutinho/Lactobacillus), a genome-scale metabolic model of Lactobacillus delbrueckii subsp. lactis. It holds 4 reactions and 4 genes.
The model file names no subsystems; reactions are grouped by the subsystem or pathway that their identifiers have in BiGG, VMH, KEGG or MetaCyc, so a group may be only a fragment of its pathway.

reaction | equation | compartment | EC | gene rule | PMID
Palmitoyl-CoA:retinol O-acyltransferase | Palmitoyl-CoA + Retinol <=> CoA + Retinol palmitate | cytosol | 2.3.1.76 | 29397_._16_._peg_._1001 | -
Acyl-CoA:retinol O-acyltransferase | Retinol + Acyl-CoA <=> CoA + H+ + Retinyl ester | cytosol | 2.3.1.76 | 29397_._16_._peg_._1001 | -
Retinol:NAD+ oxidoreductase | NAD + Retinol <=> NADH + H+ + Retinal | cytosol | 1.1.1.1, 1.1.1.105 | 29397_._16_._peg_._54 or 29397_._16_._peg_._655 or 29397_._16_._peg_._749 | -
Palmitoyl-CoA:retinol O-acyltransferase | Palmitoyl-CoA + 11-cis-Retinol <=> CoA + 11-cis-Retinyl palmitate | cytosol | 2.3.1.76 | 29397_._16_._peg_._1001 | -